Sulfadiazine-degrading microbial community (Dengtongchu/Community_gsmm), a genome-scale metabolic model of an organism or community that the file does not name: subsystems with one or two reactions
The model file names no subsystems; reactions are grouped by the subsystem or pathway that their identifiers have in BiGG, VMH, KEGG or MetaCyc, so a group may be only a fragment of its pathway.

5'-deoxyadenosine degradation II
- 5'-Deoxyadenosine + H2O → 5'-deoxyribose + Adenine in the cytosol. 5'-deoxyadenosine nuclosidase, no gene assigned.
- 5'-Deoxyadenosine + H2O → 5'-deoxyribose + Adenine in the cytosol. 5'-deoxyadenosine nuclosidase, no gene assigned.

superpathway of seleno-compound metabolism
- O-Acetyl-L-serine + Selenide → Acetate + Selenocysteine in the cytosol. O3-Acetyl-L-serine acetate-lyase (adding hydrogen sulfide), cytosol (EC 2.5.1.47), encoded by G_XPP27374_1 [XPP27374_1_Leucobacter_sp__isolate_H4].

superpathway of cytosolic glycolysis (plants), pyruvate dehydrogenase and TCA cycle
- 2-Oxoglutarate + CoA + NAD+ → CO2 + NADH + Succinyl-CoA in the cytosol. 2-Oxogluterate dehydrogenase (EC 1.2.1.52, 1.2.4.2, 1.8.1.4, 2.3.1.61), encoded by G_XPP25931_1 [XPP25931_1_Leucobacter_sp__isolate_H4].
- 2-Oxoglutarate + CoA + NAD+ → CO2 + NADH + Succinyl-CoA in the cytosol. 2-Oxogluterate dehydrogenase (EC 1.2.1.52, 1.2.4.2, 1.8.1.4, 2.3.1.61), encoded by G_XPB94620_1 [XPB94620_1_Nocardioides_sp__T5].

Chloroalkane and chloroalkene degradation
- Formaldehyde + H2O + NAD+ → Formate + 2 H+ + NADH in the cytosol. Aldehyde dehydrogenase  formaldehyde  NAD (EC 1.2.1.46), encoded by G_XPP25816_1 [XPP25816_1_Leucobacter_sp__isolate_H4] or G_XPP26411_1 [XPP26411_1_Leucobacter_sp__isolate_H4] or G_XPP26993_1 [XPP26993_1_Leucobacter_sp__isolate_H4] or G_XPP27534_1 [XPP27534_1_Leucobacter_sp__isolate_H4].
- Formaldehyde + H2O + NAD+ → Formate + 2 H+ + NADH in the cytosol. Aldehyde dehydrogenase  formaldehyde  NAD (EC 1.2.1.46), encoded by G_XPB94890_1 [XPB94890_1_Nocardioides_sp__T5] or G_XPB95219_1 [XPB95219_1_Nocardioides_sp__T5] or G_XPB95344_1 [XPB95344_1_Nocardioides_sp__T5] or G_XPB95484_1 [XPB95484_1_Nocardioides_sp__T5].

L-tryptophan degradation V (side chain pathway)
- H2O + Indole 3 acetaldehyde + NADP+ → 2 H+ + Indole 3 acetate + NADPH in the cytosol. Aldehyde dehydrogenase  indole 3 acetaldehyde  NADP (EC 1.2.1.5), encoded by G_XPP26215_1 [XPP26215_1_Leucobacter_sp__isolate_H4] or G_XPP26381_1 [XPP26381_1_Leucobacter_sp__isolate_H4] or G_XPP27534_1 [XPP27534_1_Leucobacter_sp__isolate_H4].
- H2O + Indole 3 acetaldehyde + NADP+ → 2 H+ + Indole 3 acetate + NADPH in the cytosol. Aldehyde dehydrogenase  indole 3 acetaldehyde  NADP (EC 1.2.1.5), encoded by G_XPB94449_1 [XPB94449_1_Nocardioides_sp__T5] or G_XPB96244_1 [XPB96244_1_Nocardioides_sp__T5].

assimilatory sulfate reduction III
- Adenosine 5'-phosphosulfate + Reduced thioredoxin → AMP + 2 H+ + Sulfite + Oxidized thioredoxin in the cytosol. Adenosine 5'-phosphosulfate reductase; (EC 1.8.4.10), encoded by G_XPP25622_1 [XPP25622_1_Leucobacter_sp__isolate_H4].
- Adenosine 5'-phosphosulfate + Reduced thioredoxin → AMP + 2 H+ + Sulfite + Oxidized thioredoxin in the cytosol. Adenosine 5'-phosphosulfate reductase; (EC 1.8.4.10), encoded by G_XPB92734_1 [XPB92734_1_Nocardioides_sp__T5] or G_XPB94511_1 [XPB94511_1_Nocardioides_sp__T5] or G_XPB96465_1 [XPB96465_1_Nocardioides_sp__T5].

arsenic detoxification (plants)
- Arsenate [periplasm] + H+ [periplasm] → Arsenate [cytosol] + H+ [cytosol]. Arsenate reversible transport via symport (periplasm), no gene assigned.
- Arsenate [periplasm] + H+ [periplasm] → Arsenate [cytosol] + H+ [cytosol]. Arsenate reversible transport via symport (periplasm), encoded by G_XPB94026_1 [XPB94026_1_Nocardioides_sp__T5].

NAD de novo biosynthesis IV (anaerobic)
- L-Aspartate + Fumarate → H+ + Iminoaspartate + Succinate in the cytosol. L-aspartate oxidase, encoded by G_XPP26163_1 [XPP26163_1_Leucobacter_sp__isolate_H4].
- L-Aspartate + Fumarate → H+ + Iminoaspartate + Succinate in the cytosol. L-aspartate oxidase, encoded by G_XPB94972_1 [XPB94972_1_Nocardioides_sp__T5].

arsenate detoxification II
- Arsenate + Reduced thioredoxin + 2 H+ → Arsenite + H2O + Oxidized thioredoxin in the cytosol. Arsenate reductase (thioredoxin) (EC 1.20.4.1, 1.20.4.4), encoded by G_XPP25975_1 [XPP25975_1_Leucobacter_sp__isolate_H4].

glycerol degradation V
- Dihydroxyacetone + Phosphoenolpyruvate → Dihydroxyacetone phosphate + Pyruvate in the cytosol. Dihydroxyacetone phosphotransferase (EC 2.7.1.121), no gene assigned.
- Dihydroxyacetone + Phosphoenolpyruvate → Dihydroxyacetone phosphate + Pyruvate in the cytosol. Dihydroxyacetone phosphotransferase (EC 2.7.1.121), encoded by G_XPB93039_1 [XPB93039_1_Nocardioides_sp__T5].

L-lysine biosynthesis I
- L-Aspartate 4-semialdehyde + Pyruvate → 2,3-Dihydrodipicolinate + 2 H2O + H+ in the cytosol. Dihydrodipicolinate synthase, encoded by G_XPP26333_1 [XPP26333_1_Leucobacter_sp__isolate_H4] or G_XPP26983_1 [XPP26983_1_Leucobacter_sp__isolate_H4].
- L-Aspartate 4-semialdehyde + Pyruvate → 2,3-Dihydrodipicolinate + 2 H2O + H+ in the cytosol. Dihydrodipicolinate synthase, encoded by G_XPB96411_1 [XPB96411_1_Nocardioides_sp__T5].

superpathway of histidine, purine, and pyrimidine biosynthesis
- (S)-Dihydroorotate + Ubiquinone-8 → Orotate + Ubiquinol-8 in the cytosol. Dihydoorotic acid dehydrogenase (quinone8), encoded by G_XPP25827_1 [XPP25827_1_Leucobacter_sp__isolate_H4].
- (S)-Dihydroorotate + Ubiquinone-8 → Orotate + Ubiquinol-8 in the cytosol. Dihydoorotic acid dehydrogenase (quinone8), encoded by G_XPB92392_1 [XPB92392_1_Nocardioides_sp__T5].

trans-4-hydroxy-L-proline degradation I
- 2-Oxoglutarate + L erythro 4 Hydroxyglutamate → 4 Hydroxy 2 oxoglutarate + L-Glutamate in the cytosol. L erythro 4 Hydroxyglutamate2 oxoglutarate aminotransferase (EC 2.6.1.23), encoded by G_XPP27301_1 [XPP27301_1_Leucobacter_sp__isolate_H4].

long-chain fatty acid activation
- ATP + CoA + Octadecanoate (n-C18:0) → AMP + Diphosphate + Stearoyl-CoA (n-C18:0CoA) in the cytosol. Fatty acid  CoA ligase  octadecanoate (EC 6.2.1.3), encoded by G_XPP26030_1 [XPP26030_1_Leucobacter_sp__isolate_H4].
- ATP + CoA + Octadecanoate (n-C18:0) → AMP + Diphosphate + Stearoyl-CoA (n-C18:0CoA) in the cytosol. Fatty acid  CoA ligase  octadecanoate (EC 6.2.1.3), encoded by G_XPB94309_1 [XPB94309_1_Nocardioides_sp__T5].

gamma-linolenate biosynthesis II (animals)
- ATP + CoA + Linoleic acid (all cis C18:2) n-6 → AMP + Linoleic coenzyme A + Diphosphate in the cytosol. Linoleic acid:CoA ligase (AMP-forming) (EC 6.2.1.3), encoded by G_XPP26030_1 [XPP26030_1_Leucobacter_sp__isolate_H4].
- ATP + CoA + Linoleic acid (all cis C18:2) n-6 → AMP + Linoleic coenzyme A + Diphosphate in the cytosol. Linoleic acid:CoA ligase (AMP-forming) (EC 6.2.1.3), encoded by G_XPB94309_1 [XPB94309_1_Nocardioides_sp__T5].

octane oxidation
- ATP + CoA + Octanoate (n-C8:0) → AMP + Octanoyl-CoA (n-C8:0CoA) + Diphosphate in the cytosol. Fatty-acid--CoA ligase (octanoate) (EC 6.2.1.3), encoded by G_XPP26030_1 [XPP26030_1_Leucobacter_sp__isolate_H4].
- ATP + CoA + Octanoate (n-C8:0) → AMP + Octanoyl-CoA (n-C8:0CoA) + Diphosphate in the cytosol. Fatty-acid--CoA ligase (octanoate) (EC 6.2.1.3), encoded by G_XPB94309_1 [XPB94309_1_Nocardioides_sp__T5].

glucose and glucose-1-phosphate degradation
- D-Glucose 1-phosphate + H2O → D-Glucose + Phosphate in the cytosol. Glucose-1-phosphatase (EC 3.1.3.10), encoded by G_XPP26719_1 [XPP26719_1_Leucobacter_sp__isolate_H4].
- D-Glucose 1-phosphate + H2O → D-Glucose + Phosphate in the cytosol. Glucose-1-phosphatase (EC 3.1.3.10), encoded by G_XPB92444_1 [XPB92444_1_Nocardioides_sp__T5] or G_XPB94638_1 [XPB94638_1_Nocardioides_sp__T5].

glycerol-3-phosphate to cytochrome bo oxidase electron transfer
- Glycerol 3-phosphate + Ubiquinone-8 → Dihydroxyacetone phosphate + Ubiquinol-8 in the cytosol. Glycerol-3-phosphate dehydrogenase (ubiquinone-8), encoded by G_XPP26469_1 [XPP26469_1_Leucobacter_sp__isolate_H4].
- Glycerol 3-phosphate + Ubiquinone-8 → Dihydroxyacetone phosphate + Ubiquinol-8 in the cytosol. Glycerol-3-phosphate dehydrogenase (ubiquinone-8), encoded by G_XPB94343_1 [XPB94343_1_Nocardioides_sp__T5] or G_XPB95360_1 [XPB95360_1_Nocardioides_sp__T5].

gluconeogenesis III
- D-Glucose 6-phosphate + H2O → D-Glucose + Phosphate in the cytosol. Glucose-6-phosphate phosphatase (EC 3.1.3.58, 3.1.3.9), encoded by G_XPP25461_1 [XPP25461_1_Leucobacter_sp__isolate_H4].
- D-Glucose 6-phosphate + H2O → D-Glucose + Phosphate in the cytosol. Glucose-6-phosphate phosphatase (EC 3.1.3.58, 3.1.3.9), encoded by G_XPB92444_1 [XPB92444_1_Nocardioides_sp__T5] or G_XPB94583_1 [XPB94583_1_Nocardioides_sp__T5].

L-galactonate degradation
- L-Galactonate + NAD+ → H+ + NADH + D-Tagaturonate in the cytosol. L-galactonate oxidoreductase, encoded by G_XPP27383_1 [XPP27383_1_Leucobacter_sp__isolate_H4].

superpathway of purine nucleotides de novo biosynthesis II
- ATP + Formate + N1-(5-Phospho-D-ribosyl)glycinamide → ADP + N2-Formyl-N1-(5-phospho-D-ribosyl)glycinamide + H+ + Phosphate in the cytosol. GAR transformylase-T (EC 2.1.2.-), no gene assigned.

O-antigen building blocks biosynthesis (E. coli)
- D-Fructose 6-phosphate + L-Glutamine → D-Glucosamine 6-phosphate + L-Glutamate in the cytosol. Glutamine-fructose-6-phosphate transaminase (EC 2.6.1.16), encoded by G_XPP26557_1 [XPP26557_1_Leucobacter_sp__isolate_H4].
- D-Fructose 6-phosphate + L-Glutamine → D-Glucosamine 6-phosphate + L-Glutamate in the cytosol. Glutamine-fructose-6-phosphate transaminase (EC 2.6.1.16), encoded by G_XPB94346_1 [XPB94346_1_Nocardioides_sp__T5] or G_XPB95330_1 [XPB95330_1_Nocardioides_sp__T5].

superpathway of L-arginine, putrescine, and 4-aminobutanoate degradation
- Gamma-glutamyl-putrescine + H2O + O2 → Gamma-glutamyl-gamma-butyraldehyde + Hydrogen peroxide + Ammonium in the cytosol. Gamma glutamyl putrescine oxidase, encoded by G_XPP27501_1 [XPP27501_1_Leucobacter_sp__isolate_H4] or G_XPP27781_1 [XPP27781_1_Leucobacter_sp__isolate_H4].

ophiobolin F biosynthesis
- Geranylgeranyl diphosphate + Isopentenyl diphosphate → All trans Pentaprenyl diphosphate + Diphosphate in the cytosol. Geranylgeranyltranstransferase (EC 2.5.1.81), encoded by G_XPP25456_1 [XPP25456_1_Leucobacter_sp__isolate_H4].
- Geranylgeranyl diphosphate + Isopentenyl diphosphate → All trans Pentaprenyl diphosphate + Diphosphate in the cytosol. Geranylgeranyltranstransferase (EC 2.5.1.81), encoded by G_XPB92831_1 [XPB92831_1_Nocardioides_sp__T5].

1,3-propanediol biosynthesis (engineered)
- D-Glucose [periplasm] + H+ [periplasm] → D-Glucose [cytosol] + H+ [cytosol]. D-glucose transport in via proton symport (periplasm), encoded by G_XPP27405_1 [XPP27405_1_Leucobacter_sp__isolate_H4].
- D-Glucose [extracellular environment] + H+ [extracellular environment] → D-Glucose [cytosol] + H+ [cytosol]. D-glucose transport in via proton symport, encoded by G_XPB95367_1 [XPB95367_1_Nocardioides_sp__T5].

hydrogen oxidation III (anaerobic, NADP)
- H+ + NADPH ⇌ Hydrogen + NADP+ in the cytosol. Bidirectional [NiFe] Hydrogenase (EC 1.12.1.3, 1.12.1.5), no gene assigned.

catechol degradation to 2-hydroxypentadienoate I
- 2-Hydroxymuconate semialdehyde + H2O → Formate + 2 H+ + 2-Oxopent-4-enoate in the cytosol. 2 hydroxymuconic semi aldehyde (EC 3.7.1.9), no gene assigned.

muropeptide degradation
- L-alanine-L-glutamate + H2O → L-Alanine + L-Glutamate in the cytosol. L-alanyl-gamma-L-glutamate peptidase (EC 3.4.13.18), encoded by G_XPP27748_1 [XPP27748_1_Leucobacter_sp__isolate_H4].
- L-alanine-L-glutamate + H2O → L-Alanine + L-Glutamate in the cytosol. L-alanyl-gamma-L-glutamate peptidase (EC 3.4.13.18), encoded by G_XPB92437_1 [XPB92437_1_Nocardioides_sp__T5].

methylglyoxal degradation VI
- H+ + D-Lactaldehyde + NADH ⇌ (R)-Propane-1,2-diol + NAD+ in the cytosol. Lacaldehyde reductase (R-propane-1,2-diol forming) (EC 1.1.1.77), encoded by G_XPP27531_1 [XPP27531_1_Leucobacter_sp__isolate_H4].

superpathway of fucose and rhamnose degradation
- H+ + L-Lactaldehyde + NADH ⇌ (S)-Propane-1,2-diol + NAD+ in the cytosol. Lacaldehyde reductase (S-propane-1,2-diol forming) (EC 1.1.1.77), encoded by G_XPP27144_1 [XPP27144_1_Leucobacter_sp__isolate_H4] or G_XPP27531_1 [XPP27531_1_Leucobacter_sp__isolate_H4] or G_XPP27807_1 [XPP27807_1_Leucobacter_sp__isolate_H4].
- H+ + L-Lactaldehyde + NADH ⇌ (S)-Propane-1,2-diol + NAD+ in the cytosol. Lacaldehyde reductase (S-propane-1,2-diol forming) (EC 1.1.1.77), encoded by G_XPB94916_1 [XPB94916_1_Nocardioides_sp__T5] or G_XPB95137_1 [XPB95137_1_Nocardioides_sp__T5].

superpathway of methylglyoxal degradation
- D-Lactate + Ubiquinone-8 → Pyruvate + Ubiquinol-8 in the cytosol. D-lactate dehydrogenase, encoded by G_XPP26954_1 [XPP26954_1_Leucobacter_sp__isolate_H4].
- D-Lactate + Ubiquinone-8 → Pyruvate + Ubiquinol-8 in the cytosol. D-lactate dehydrogenase, encoded by G_XPB93742_1 [XPB93742_1_Nocardioides_sp__T5].

TCA cycle VII (acetate-producers)
- L-Malate + Ubiquinone-8 → Oxaloacetate + Ubiquinol-8 in the cytosol. Malate dehydrogenase (ubiquinone 8 as acceptor), encoded by G_XPP27691_1 [XPP27691_1_Leucobacter_sp__isolate_H4].

Inositol phosphate metabolism
- H2O + 1D-myo-Inositol 1-phosphate → Myo-Inositol + Phosphate in the cytosol. Myo-inositol 1-phosphatase (EC 3.1.3.25), encoded by G_XPP26101_1 [XPP26101_1_Leucobacter_sp__isolate_H4] or G_XPP26358_1 [XPP26358_1_Leucobacter_sp__isolate_H4] or G_XPP27834_1 [XPP27834_1_Leucobacter_sp__isolate_H4].
- H2O + 1D-myo-Inositol 1-phosphate → Myo-Inositol + Phosphate in the cytosol. Myo-inositol 1-phosphatase (EC 3.1.3.25), encoded by G_XPB92820_1 [XPB92820_1_Nocardioides_sp__T5] or G_XPB93601_1 [XPB93601_1_Nocardioides_sp__T5] or G_XPB95822_1 [XPB95822_1_Nocardioides_sp__T5] or G_XPB96568_1 [XPB96568_1_Nocardioides_sp__T5].

2-oxobutanoate degradation I
- 2-Oxobutanoate + CoA + NAD+ → CO2 + NADH + Propanoyl-CoA in the cytosol. 2-Oxobutanoate dehydrogenase, cytosolic, encoded by G_XPP27171_1 [XPP27171_1_Leucobacter_sp__isolate_H4].

L-leucine degradation I
- 4-Methyl-2-oxopentanoate + CoA + NAD+ ⇌ CO2 + Isovaleryl-CoA + NADH in the cytosol. 2-oxoisovalerate dehydrogenase (acylating; 4-methyl-2-oxopentaoate) (EC 1.2.1.25), encoded by G_XPP25931_1 [XPP25931_1_Leucobacter_sp__isolate_H4] or G_XPP26851_1 [XPP26851_1_Leucobacter_sp__isolate_H4] or G_XPP27171_1 [XPP27171_1_Leucobacter_sp__isolate_H4].

L-valine degradation I
- 3-Methyl-2-oxobutanoate + CoA + NAD+ → CO2 + Isobutyryl-CoA + NADH in the cytosol. 2-oxoisovalerate dehydrogenase (acylating; 3-methyl-2-oxobutanoate) (EC 1.2.1.25), encoded by G_XPP25931_1 [XPP25931_1_Leucobacter_sp__isolate_H4] or G_XPP26851_1 [XPP26851_1_Leucobacter_sp__isolate_H4] or G_XPP27171_1 [XPP27171_1_Leucobacter_sp__isolate_H4].
- 3-Methyl-2-oxobutanoate + CoA + NAD+ → CO2 + Isobutyryl-CoA + NADH in the cytosol. 2-oxoisovalerate dehydrogenase (acylating; 3-methyl-2-oxobutanoate) (EC 1.2.1.25), no gene assigned.

L-isoleucine degradation I
- (S)-3-Methyl-2-oxopentanoate + CoA + NAD+ → 2-Methylbutanoyl-CoA + CO2 + NADH in the cytosol. 2-oxoisovalerate dehydrogenase (acylating; 3-methyl-2-oxopentanoate) (EC 1.2.1.25), encoded by G_XPP25931_1 [XPP25931_1_Leucobacter_sp__isolate_H4] or G_XPP26851_1 [XPP26851_1_Leucobacter_sp__isolate_H4] or G_XPP27171_1 [XPP27171_1_Leucobacter_sp__isolate_H4].

TCA cycle IV (2-oxoglutarate decarboxylase)
- 2-Oxoglutarate + H+ → CO2 + Succinic semialdehyde in the cytosol. 2 oxoglutarate decarboxylase (EC 4.1.1.71), encoded by G_XPP26445_1 [XPP26445_1_Leucobacter_sp__isolate_H4] or G_XPP27306_1 [XPP27306_1_Leucobacter_sp__isolate_H4].
- 2-Oxoglutarate + H+ → CO2 + Succinic semialdehyde in the cytosol. 2 oxoglutarate decarboxylase (EC 4.1.1.71), encoded by G_XPB95044_1 [XPB95044_1_Nocardioides_sp__T5] or G_XPB96647_1 [XPB96647_1_Nocardioides_sp__T5].

pyruvate fermentation to acetate and lactate I
- CoA + NAD+ + Pyruvate → Acetyl-CoA + CO2 + NADH in the cytosol. Pyruvate dehydrogenase (EC 1.2.1.51, 1.2.4.1, 1.8.1.4, 2.3.1.12), encoded by G_XPP27139_1 [XPP27139_1_Leucobacter_sp__isolate_H4] or (G_XPP25931_1 [XPP25931_1_Leucobacter_sp__isolate_H4] and G_XPP27171_1 [XPP27171_1_Leucobacter_sp__isolate_H4]) or (G_XPP25932_1 [XPP25932_1_Leucobacter_sp__isolate_H4] and G_XPP25955_1 [XPP25955_1_Leucobacter_sp__isolate_H4]).
- CoA + NAD+ + Pyruvate → Acetyl-CoA + CO2 + NADH in the cytosol. Pyruvate dehydrogenase (EC 1.2.1.51, 1.2.4.1, 1.8.1.4, 2.3.1.12), encoded by G_XPB94620_1 [XPB94620_1_Nocardioides_sp__T5] or (G_XPB94209_1 [XPB94209_1_Nocardioides_sp__T5] and G_XPB94620_1 [XPB94620_1_Nocardioides_sp__T5]) or (G_XPB96046_1 [XPB96046_1_Nocardioides_sp__T5] and G_XPB96662_1 [XPB96662_1_Nocardioides_sp__T5]) or (G_XPB95502_1 [XPB95502_1_Nocardioides_sp__T5] and G_XPB96046_1 [XPB96046_1_Nocardioides_sp__T5] and G_XPB96662_1 [XPB96662_1_Nocardioides_sp__T5]).

homolactic fermentation
- D-Glucose 6-phosphate ⇌ D-Fructose 6-phosphate in the cytosol. Glucose-6-phosphate isomerase (EC 5.3.1.9), encoded by G_XPP25864_1 [XPP25864_1_Leucobacter_sp__isolate_H4].
- D-Glucose 6-phosphate ⇌ D-Fructose 6-phosphate in the cytosol. Glucose-6-phosphate isomerase (EC 5.3.1.9), encoded by G_XPB92712_1 [XPB92712_1_Nocardioides_sp__T5].

1,2-propanediol biosynthesis from lactate (engineered)
- H+ + D-Lactaldehyde + NADPH → (R)-Propane-1,2-diol + NADP+ in the cytosol. Propane-1,2-diol:NADP+ 1-oxidoreductase, no gene assigned.

S-adenosyl-L-methionine cycle I
- S-Ribosyl-L-homocysteine → 4,5-dihydroxy-2,3-pentanedione + L-Homocysteine in the cytosol. S-ribosylhomocysteine cleavage enzyme (EC 4.4.1.21), encoded by G_XPP26392_1 [XPP26392_1_Leucobacter_sp__isolate_H4].

superoxide radicals degradation
- 2 H+ + 2 Superoxide anion → Hydrogen peroxide + O2 in the cytosol. Superoxide dismutase (EC 1.15.1.1), encoded by G_XPP25869_1 [XPP25869_1_Leucobacter_sp__isolate_H4].

trehalose biosynthesis I
- D-Glucose 6-phosphate + UDPglucose → H+ + Alpha,alpha'-Trehalose 6-phosphate + UDP in the cytosol. Alpha,alpha-trehalose-phosphate synthase (UDP-forming) (EC 2.4.1.15), encoded by G_XPP27749_1 [XPP27749_1_Leucobacter_sp__isolate_H4].
- D-Glucose 6-phosphate + UDPglucose → H+ + Alpha,alpha'-Trehalose 6-phosphate + UDP in the cytosol. Alpha,alpha-trehalose-phosphate synthase (UDP-forming) (EC 2.4.1.15), encoded by G_XPB95174_1 [XPB95174_1_Nocardioides_sp__T5].

Phosphonate and phosphinate metabolism
- 2-Aminoethylphosphonate + Pyruvate → Phosphonoacetaldehyde + L-Alanine + H+ in the cytosol. 2 aminoethylphosphonate pyruvate transaminase (EC 2.6.1.37), no gene assigned.
- Phosphonoacetaldehyde + H2O → Acetaldehyde + Phosphate in the cytosol. Phosphonoacetaldehyde hydrolase (EC 3.11.1.1), no gene assigned.

arsenate detoxification IV (mycothiol)
- Arsenite [cytosol] + ATP [cytosol] + H2O [cytosol] → ADP [cytosol] + Arsenite [periplasm] + H+ [cytosol] + Phosphate [cytosol]. Arsenite efflux via ATP hydrolysis (periplasm) (EC 3.6.3.16), encoded by G_XPB95669_1 [XPB95669_1_Nocardioides_sp__T5].

choline-O-sulfate degradation
- Choline sulfate + H2O → Choline + H+ + Sulfate in the cytosol. CHOLINE-SULFATASE-RXN (EC 3.1.6.6), no gene assigned.

L-carnitine degradation I
- L-Carnitinyl-CoA ⇌ Crotonobetainyl-CoA + H2O in the cytosol. Carnityl-CoA dehydratse (EC 4.2.1.149), no gene assigned.

pyruvate to cytochrome bo oxidase electron transfer
- 2 H+ [cytosol] + 0.5 O2 [cytosol] + Ubiquinol-8 [cytosol] → H2O [cytosol] + 2 H+ [extracellular environment] + Ubiquinone-8 [cytosol]. Cytochrome oxidase bd (ubiquinol-8: 2 protons), encoded by (G_XPB96414_1 [XPB96414_1_Nocardioides_sp__T5] and G_XPB96418_1 [XPB96418_1_Nocardioides_sp__T5]) or (G_XPB96415_1 [XPB96415_1_Nocardioides_sp__T5] and G_XPB96418_1 [XPB96418_1_Nocardioides_sp__T5]).

Cyanoamino acid metabolism
- Formamide + H2O → Formate + Ammonium in the cytosol. FORAMD (EC 3.5.1.49), encoded by G_XPB95651_1 [XPB95651_1_Nocardioides_sp__T5].

fructoselysine and psicoselysine degradation
- Psicoselysine ⇌ Fructoselysine in the cytosol. Fructoselysine 3-epimerase, encoded by G_XPB94995_1 [XPB94995_1_Nocardioides_sp__T5].

pentose phosphate pathway (oxidative branch) I
- D-Glucose 6-phosphate + NADP+ ⇌ 6-phospho-D-glucono-1,5-lactone + H+ + NADPH in the cytosol. Glucose 6-phosphate dehydrogenase (EC 1.1.1.363, 1.1.1.49), encoded by G_XPB92713_1 [XPB92713_1_Nocardioides_sp__T5] or G_XPB95079_1 [XPB95079_1_Nocardioides_sp__T5] or G_XPB96118_1 [XPB96118_1_Nocardioides_sp__T5].

melibiose degradation
- H2O + Melibiose → D-Galactose + D-Glucose in the cytosol. A-galactosidase (melibiose) (EC 3.2.1.22), encoded by G_XPB93550_1 [XPB93550_1_Nocardioides_sp__T5] or G_XPB95162_1 [XPB95162_1_Nocardioides_sp__T5].

Xylene degradation
- 4-Hydroxy-2-oxohexanoic acid → Propanal + Pyruvate in the cytosol. 4-hydroxy-2-oxopentanoate aldolase(p-xylene) (EC 4.1.2.n4, 4.1.3.39, 4.1.3.43), no gene assigned.

nitrate reduction I (denitrification)
- Nitrite [cytosol] + Nitrate [periplasm] → Nitrite [periplasm] + Nitrate [cytosol]. Nitrate transport in via nitrite antiport (periplasm), encoded by G_XPB95191_1 [XPB95191_1_Nocardioides_sp__T5].